One subsystem of mbry_add_from_modelseed_1 (xinlia/BuildGEM), a genome-scale metabolic model of Methylocystis bryophila: 5 reactions.
The model file names no subsystems; reactions are grouped by the subsystem or pathway that their identifiers have in BiGG, VMH, KEGG or MetaCyc, so a group may be only a fragment of its pathway.

- Linamarin + H2O -> Acetone cyanhydrin + beta-D-Glucose in the cytosol. RXN-5341 (EC 3.2.1.21), no gene assigned.
- Lotaustralin + H2O -> (2R)-2-Hydroxy-2-methylbutanenitrile + beta-D-Glucose in the cytosol. RXN-9674 (EC 3.2.1.21), no gene assigned.
- Dhurrin + H2O -> (S)-4-Hydroxymandelonitrile + beta-D-Glucose in the cytosol. RXN-9588 (EC 3.2.1.-), no gene assigned.
- (R)-Prunasin + H2O -> D-Glucose + Mandelonitrile in the cytosol. (R)-Prunasin beta-D-glucohydrolase (EC 3.2.1.118), no gene assigned.
- D-Glucose + (R)-Prunasin -> (R)-Amygdalin + H2O in the cytosol. amygdalin beta-glucosidase (EC 3.2.1.117), no gene assigned.

Subsystem: Cyanoamino acid metabolism